Peptide metabolism in Escherichia coli P0304816 7
Subsystem of AGORA2 Escherichia coli P0304816 7, a genome-scale metabolic model of Escherichia coli P0304816 7, version 2.01. It holds 18 reactions and 8 genes.

- L-alanyl-L-aspartate + H2O ⇌ L-alanine + L-aspartate in the cytosol. Hydrolysis of L-alanyl-L-aspartate (EC 3.4.11.23), encoded by ECP03048167_RS00655 or ECP03048167_RS23725 or ECP03048167_RS12755 or ECP03048167_RS04400 or ECP03048167_RS01080 or ECP03048167_RS03850 or ECP03048167_RS13850 or (ECP03048167_RS24365 or ECP03048167_RS03850). MetaNetX MNXR63966.
- L-alanyl-L-glutamine + H2O ⇌ L-alanine + L-glutamine in the cytosol. Hydrolysis of L-alanyl-L-glutamine (EC 3.4.11.23), encoded by ECP03048167_RS00655 or ECP03048167_RS23725 or ECP03048167_RS12755 or ECP03048167_RS04400 or ECP03048167_RS01080 or ECP03048167_RS03850 or ECP03048167_RS13850 or (ECP03048167_RS24365 or ECP03048167_RS03850). MetaNetX MNXR63967.
- L-alanyl-L-glutamate + H2O ⇌ L-alanine + L-glutamate in the cytosol. Hydrolysis of L-alanyl-L-glutamate (EC 3.4.11.23), encoded by ECP03048167_RS00655 or ECP03048167_RS23725 or ECP03048167_RS12755 or ECP03048167_RS04400 or ECP03048167_RS01080 or ECP03048167_RS03850 or ECP03048167_RS13850 or (ECP03048167_RS24365 or ECP03048167_RS03850). MetaNetX MNXR46338.
- L-alanylglycine + H2O ⇌ L-alanine + Glycine in the cytosol. Hydrolysis of L-alanylglycine (EC 3.4.11.23), encoded by ECP03048167_RS00655 or ECP03048167_RS23725 or ECP03048167_RS12755 or ECP03048167_RS04400 or ECP03048167_RS01080 or ECP03048167_RS03850 or ECP03048167_RS13850 or (ECP03048167_RS24365 or ECP03048167_RS03850). MetaNetX MNXR63968.
- L-alanyl-L-histidine + H2O ⇌ L-alanine + L-histidine in the cytosol. Hydrolysis of L-alanyl-L-histidine (EC 3.4.11.23), encoded by ECP03048167_RS00655 or ECP03048167_RS23725 or ECP03048167_RS12755 or ECP03048167_RS04400 or ECP03048167_RS01080 or ECP03048167_RS03850 or ECP03048167_RS13850 or (ECP03048167_RS03850 or ECP03048167_RS24365). MetaNetX MNXR63969.
- L-alanyl-L-leucine + H2O ⇌ L-alanine + L-leucine in the cytosol. Hydrolysis of L-alanyl-L-leucine (EC 3.4.11.23), encoded by ECP03048167_RS00655 or ECP03048167_RS23725 or ECP03048167_RS12755 or ECP03048167_RS04400 or ECP03048167_RS01080 or ECP03048167_RS03850 or ECP03048167_RS13850 or (ECP03048167_RS24365 or ECP03048167_RS03850). MetaNetX MNXR14387.
- L-alanyl-L-threonine + H2O ⇌ L-alanine + L-threonine in the cytosol. Hydrolysis of L-alanyl-L-threonine (EC 3.4.11.23), encoded by ECP03048167_RS00655 or ECP03048167_RS23725 or ECP03048167_RS12755 or ECP03048167_RS04400 or ECP03048167_RS01080 or ECP03048167_RS03850 or ECP03048167_RS13850 or (ECP03048167_RS03850 or ECP03048167_RS24365). MetaNetX MNXR80879.
- H2O + L-methionyl-L-alanine ⇌ L-alanine + L-methionine in the cytosol. Hydrolysis of L-methionyl-L-alanine (EC 3.4.11.23), encoded by ECP03048167_RS00655 or ECP03048167_RS23725 or ECP03048167_RS12755 or ECP03048167_RS04400 or ECP03048167_RS01080 or ECP03048167_RS03850 or ECP03048167_RS13850 or (ECP03048167_RS03850 or ECP03048167_RS24365). MetaNetX MNXR80876.
- Glycyl-L-methionine + H2O ⇌ Glycine + L-methionine in the cytosol. Hydrolysis of Glycyl-L-methionine (EC 3.4.11.23), encoded by ECP03048167_RS00655 or ECP03048167_RS23725 or ECP03048167_RS12755 or ECP03048167_RS04400 or ECP03048167_RS01080 or ECP03048167_RS03850 or ECP03048167_RS13850 or (ECP03048167_RS24365 or ECP03048167_RS03850). MetaNetX MNXR63965.
- Glycyl-L-asparagine + H2O ⇌ L-asparagine + Glycine in the cytosol. Hydrolysis of Glycyl-L-asparagine (EC 3.4.11.23), encoded by ECP03048167_RS00655 or ECP03048167_RS23725 or ECP03048167_RS12755 or ECP03048167_RS04400 or ECP03048167_RS01080 or ECP03048167_RS03850 or ECP03048167_RS13850 or (ECP03048167_RS03850 or ECP03048167_RS24365). MetaNetX MNXR63971.
- Glycyl-L-aspartate + H2O ⇌ L-aspartate + Glycine in the cytosol. Hydrolysis of Glycyl-L-aspartate (EC 3.4.11.23), encoded by ECP03048167_RS00655 or ECP03048167_RS23725 or ECP03048167_RS12755 or ECP03048167_RS04400 or ECP03048167_RS01080 or ECP03048167_RS03850 or ECP03048167_RS13850 or (ECP03048167_RS24365 or ECP03048167_RS03850). MetaNetX MNXR63975.
- Glycyl-L-glutamine + H2O ⇌ L-glutamine + Glycine in the cytosol. Hydrolysis of Glycyl-L-glutamine (EC 3.4.11.23), encoded by ECP03048167_RS00655 or ECP03048167_RS23725 or ECP03048167_RS12755 or ECP03048167_RS04400 or ECP03048167_RS01080 or ECP03048167_RS03850 or ECP03048167_RS13850 or (ECP03048167_RS03850 or ECP03048167_RS24365). MetaNetX MNXR63972.
- Glycyl-L-glutamate + H2O ⇌ L-glutamate + Glycine in the cytosol. Hydrolysis of Glycyl-L-glutamate (EC 3.4.11.23), encoded by ECP03048167_RS00655 or ECP03048167_RS23725 or ECP03048167_RS12755 or ECP03048167_RS04400 or ECP03048167_RS01080 or ECP03048167_RS03850 or ECP03048167_RS13850 or (ECP03048167_RS03850 or ECP03048167_RS24365). MetaNetX MNXR63973.
- Glycylleucine + H2O ⇌ Glycine + L-leucine in the cytosol. Hydrolysis of Glycylleucine (EC 3.4.11.2), encoded by ECP03048167_RS00655 or ECP03048167_RS23725 or ECP03048167_RS12755 or ECP03048167_RS04400 or ECP03048167_RS01080 or ECP03048167_RS03850 or ECP03048167_RS13850 or (ECP03048167_RS03850 or ECP03048167_RS24365). MetaNetX MNXR100349.
- Glycylphenylalanine + H2O ⇌ Glycine + L-phenylalanine in the cytosol. Hydrolysis of Glycylphenylalanine (EC 3.4.11.2), encoded by ECP03048167_RS00655 or ECP03048167_RS23725 or ECP03048167_RS12755 or ECP03048167_RS04400 or ECP03048167_RS01080 or ECP03048167_RS03850 or ECP03048167_RS13850 or (ECP03048167_RS03850 or ECP03048167_RS24365). MetaNetX MNXR100357.
- Glycylproline + H2O ⇌ Glycine + L-proline in the cytosol. Hydrolysis of Prolylglycine (EC 3.4.13.18), encoded by ECP03048167_RS00655 or ECP03048167_RS23725 or ECP03048167_RS12755 or ECP03048167_RS04400 or ECP03048167_RS01080 or ECP03048167_RS03850 or ECP03048167_RS13850 or (ECP03048167_RS03850 or ECP03048167_RS24365). MetaNetX MNXR100360.
- Glycyl-L-tyrosine + H2O ⇌ Glycine + L-tyrosine in the cytosol. Hydrolysis of Glycyl-L-tyrosine (EC 3.4.11.23), encoded by ECP03048167_RS00655 or ECP03048167_RS23725 or ECP03048167_RS12755 or ECP03048167_RS04400 or ECP03048167_RS01080 or ECP03048167_RS03850 or ECP03048167_RS13850 or (ECP03048167_RS03850 or ECP03048167_RS24365). MetaNetX MNXR29607.
- Gly-Cys + H2O → L-cysteine + Glycine in the cytosol. Gly-Cys aminopeptidase, encoded by ECP03048167_RS00655 or ECP03048167_RS23725 or ECP03048167_RS12755 or ECP03048167_RS04400 or ECP03048167_RS01080 or ECP03048167_RS03850 or ECP03048167_RS13850 or (ECP03048167_RS24365 or ECP03048167_RS03850). MetaNetX MNXR29604.

Genes: ECP03048167_RS00655, ECP03048167_RS23725, ECP03048167_RS12755, ECP03048167_RS04400, ECP03048167_RS01080, ECP03048167_RS03850, ECP03048167_RS13850, ECP03048167_RS24365